SRR9274663.asm1 (Gibbons-Lab/2021_microbiome_course_data): Energy Production and Conversion
Organism: an organism or community that the file does not name
5 reactions and 4 genes.
The model file names no subsystems; reactions are grouped by the subsystem or pathway that their identifiers have in BiGG, VMH, KEGG or MetaCyc, so a group may be only a fragment of its pathway.

reaction | equation | compartment | EC | gene rule | PMID
ICITRED: Isocitrate:NADP+ oxidoreductase (decarboxylating) | Isocitrate + NADP+ <=> H+ + NADPH + Oxalosuccinate | cytosol | - | k141_33_263 | -
OSUCCL: Oxalosuccinate carboxy-lyase (2-oxoglutarate-forming) | H+ + Oxalosuccinate => 2-Oxoglutarate + CO2 | cytosol | - | k141_33_263 | -
PFK_4: Phosphofructokinase (s7p) | ATP + Sedoheptulose 7-phosphate => ADP + Sedoheptulose 1,7-bisphosphate + H+ | cytosol | - | k141_33_258 | -
RBK_Dr_1: D-ribulokinase (reversible) | ATP + D-Ribulose => ADP + D-Ribulose 5-phosphate + H+ | cytosol | - | k141_17_1 | -
SUCD2: Succinate dehydrogenase dehydrogenase (menaquinone 8 as acceptor) | FAD + 2 H+ + Menaquinone 7 + Succinate => FADH2 + Fumarate + Menaquinol 7 | cytosol | - | k141_29_68 | -

Genes: k141_33_263, k141_33_258, k141_17_1, k141_29_68